One subsystem of iYL1228 strain model iKP_SK1193, a genome-scale metabolic model of Klebsiella pneumoniae strain iKP_SK1193: 5 reactions and 9 genes.

reaction | equation | compartment | EC | gene rule | PMID
Beta-glucoside kinase | ATP C10H12N5O13P3 + Cellobiose + H2O => ADP C10H12N5O10P2 + D-Glucose 6-phosphate + D-Glucose + H+ | cytosol | - | KPSK_02351 | -
Beta-fructofuranosidase | H2O + Alpha,alpha'-Trehalose 6-phosphate <=> D-Fructose + D-Glucose 6-phosphate | cytosol | - | KPSK_03985 | -
Sucrose transport transport via diffusion (extracellular to periplasm) | Sucrose C12H22O11 [extracellular space] <=> Sucrose C12H22O11 [periplasm] | several | - | KPSK_04578 | -
Sucrose transport via PEP:Pyr  (periplasm) | Phosphoenolpyruvate [cytosol] + Sucrose C12H22O11 [periplasm] => Pyruvate [cytosol] + Sucrose 6-phosphate [cytosol] | several | - | KPSK_04577 | -
Trehalose transport via PEP:Pyr PTS (periplasm) | Phosphoenolpyruvate [cytosol] + Trehalose [periplasm] => Pyruvate [cytosol] + Alpha,alpha'-Trehalose 6-phosphate [cytosol] | several | 2.7.1.69 | (KPSK_02292 and KPSK_03269 and KPSK_02291 and KPSK_02290) or KPSK_03984 | -

Genes: KPSK_02351, KPSK_03985, KPSK_04578, KPSK_04577, KPSK_02292, KPSK_03269, KPSK_02291, KPSK_02290, KPSK_03984

Subsystem: Starch and Sucrose Metabolism